Pathway: Phosphotransferase system (PTS) - Streptomyces sp. SM17
KEGG pathway stsm02060
Organism: Streptomyces sp. SM17 (Prokaryotes > Bacteria > Actinomycetota > Streptomyces)
The steps and any description are KEGG's general ones. This genome's genes are matched to them by orthology.
Only part of this genome's gene assignments is listed here.
Class: Environmental Information Processing > Membrane transport

Interactions and regulation (reference wiring, genes placed by orthology):
* D-Glucose is linked to B9S66_02570 [crr] (relation type not given).
* B9S66_02570 [crr] is linked to D-Glucose 6-phosphate (relation type not given).
* Maltose/D-Glucose is linked to B9S66_02570 [crr] (relation type not given).
* B9S66_02570 [crr] is linked to Maltose 6'-phosphate/D-Glucose 6-phosphate (relation type not given).
* Arbutin/Salicin/Cellobiose is linked to B9S66_02570 [crr] (relation type not given).
* B9S66_02570 [crr] is linked to Arbutin 6-phosphate/Salicin 6-phosphate/6-Phospho-beta-D-glucosyl-(1,4)-D-glucose (relation type not given).
* alpha,alpha-Trehalose is linked to B9S66_02570 [crr] (relation type not given).
* B9S66_02570 [crr] is linked to alpha,alpha'-Trehalose 6-phosphate (relation type not given).
* N-Acetylmuramate is linked to B9S66_02570 [crr] (relation type not given).
* B9S66_02570 [crr] is linked to N-Acetylmuramic acid 6-phosphate (relation type not given).

Genes:
* B9S66_02570: phosphoenolpyruvate--carbohydrate phosphotransferase [K02777; EC 2.7.1.-]
* ptsP (B9S66_02575): phosphoenolpyruvate-protein phosphotransferase (PTS system enzyme I) [K08483; EC 2.7.3.9]
